A KEGG organism pathway
Organism: Pseudomonas aeruginosa PAO581 (Prokaryotes > Bacteria > other Gammaproteobacteria > Pseudomonas)
Projected from a reference pathway through KEGG orthologs, so not all of it need apply to this organism.

## Reaction sequence 1 (genes listed for only part of it)
1. UDP-N-acetyl-alpha-D-glucosamine => UDP-3-O-(3-hydroxytetradecanoyl)-N-acetylglucosamine. (3R)-3-Hydroxytetradecanoyl-[acyl-carrier protein] + UDP-N-acetyl-alpha-D-glucosamine <=> Acyl-carrier protein + UDP-3-O-(3-hydroxytetradecanoyl)-N-acetylglucosamine (R04567, EC 2.3.1.129). Catalysed by UDP-N-acetylglucosamine acyltransferase: lpxA (M801_3633).
2. UDP-3-O-(3-hydroxytetradecanoyl)-N-acetylglucosamine => UDP-3-O-(3-hydroxytetradecanoyl)-D-glucosamine. UDP-3-O-(3-hydroxytetradecanoyl)-N-acetylglucosamine + H2O <=> UDP-3-O-(3-hydroxytetradecanoyl)-D-glucosamine + Acetate (R04587, EC 3.5.1.108). Catalysed by UDP-3-O-[3-hydroxymyristoyl] N-acetylglucosamine deacetylase: lpxC (M801_4416).
3. UDP-3-O-(3-hydroxytetradecanoyl)-D-glucosamine => UDP-2,3-bis(3-hydroxytetradecanoyl)glucosamine. UDP-3-O-(3-hydroxytetradecanoyl)-D-glucosamine + (3R)-3-Hydroxytetradecanoyl-[acyl-carrier protein] <=> UDP-2,3-bis(3-hydroxytetradecanoyl)glucosamine + Acyl-carrier protein (R04550, EC 2.3.1.191). Catalysed by UDP-3-O-[3-hydroxymyristoyl] glucosamine N-acyltransferase: lpxD (M801_3635).
4. UDP-2,3-bis(3-hydroxytetradecanoyl)glucosamine => Lipid X. UDP-2,3-bis(3-hydroxytetradecanoyl)glucosamine + H2O <=> UMP + Lipid X (R04549, EC 3.6.1.54). Catalysed by UDP-2,3-diacylglucosamine hydrolase: lpxH (M801_1839).
5. UDP-2,3-bis(3-hydroxytetradecanoyl)glucosamine + Lipid X => Lipid A disaccharide. UDP-2,3-bis(3-hydroxytetradecanoyl)glucosamine + Lipid X <=> UDP + Lipid A disaccharide (R04606, EC 2.4.1.182). Catalysed by lipid-A-disaccharide synthase: lpxB (M801_3632).
6. Lipid A disaccharide => 2,3,2'3'-Tetrakis(3-hydroxytetradecanoyl)-D-glucosaminyl-1,6-beta-D-glucosamine 1,4'-bisphosphate. ATP + Lipid A disaccharide <=> ADP + 2,3,2'3'-Tetrakis(3-hydroxytetradecanoyl)-D-glucosaminyl-1,6-beta-D-glucosamine 1,4'-bisphosphate (R04657, EC 2.7.1.130). Catalysed by tetraacyldisaccharide 4'-kinase: lpxK (M801_2951).
7. 2,3,2'3'-Tetrakis(3-hydroxytetradecanoyl)-D-glucosaminyl-1,6-beta-D-glucosamine 1,4'-bisphosphate => 3-Deoxy-D-manno-octulosonyl-lipid IV(A). 2,3,2'3'-Tetrakis(3-hydroxytetradecanoyl)-D-glucosaminyl-1,6-beta-D-glucosamine 1,4'-bisphosphate + CMP-3-deoxy-D-manno-octulosonate <=> 3-Deoxy-D-manno-octulosonyl-lipid IV(A) + CMP (R04658, EC 2.4.99.12). Catalysed by 3-deoxy-D-manno-octulosonic-acid transferase: M801_5026.
8. 3-Deoxy-D-manno-octulosonyl-lipid IV(A) => KDO2-lipid IVA. 3-Deoxy-D-manno-octulosonyl-lipid IV(A) + CMP-3-deoxy-D-manno-octulosonate <=> KDO2-lipid IVA + CMP (R05074, EC 2.4.99.13). Catalysed by 3-deoxy-D-manno-octulosonic-acid transferase: M801_5026.
9. KDO2-lipid IVA => Lauroyl-KDO2-lipid IV(A). Dodecanoyl-[acyl-carrier protein] + KDO2-lipid IVA <=> Lauroyl-KDO2-lipid IV(A) + Acyl-carrier protein (R05146, EC 2.3.1.241). Catalysed by Kdo2-lipid IVA lauroyltransferase/acyltransferase: M801_11, lpxL (M801_3219).
10. Lauroyl-KDO2-lipid IV(A) => KDO2-lipid A. Reaction R05075. No gene is listed for this step.

## Further reactions
* 1-Dephospho-KDO2-lipid A => 1-PEtN-KDO2-lipid A. Phosphatidylethanolamine + 1-Dephospho-KDO2-lipid A <=> Diacylglycerol + 1-PEtN-KDO2-lipid A (R12202, EC 2.7.8.43). Catalysed by lipid A ethanolaminephosphotransferase: M801_2033, M801_3294.
* Undecaprenyl phosphate alpha-L-Ara4N + 2,3,2'3'-Tetrakis(3-hydroxytetradecanoyl)-D-glucosaminyl-1,6-beta-D-glucosamine 1,4'-bisphosphate => Lipid IIA. Undecaprenyl phosphate alpha-L-Ara4N + 2,3,2'3'-Tetrakis(3-hydroxytetradecanoyl)-D-glucosaminyl-1,6-beta-D-glucosamine 1,4'-bisphosphate <=> Lipid IIA + di-trans,poly-cis-Undecaprenyl phosphate (R09773, EC 2.4.2.43). Catalysed by 4-amino-4-deoxy-L-arabinose transferase: M801_3544.
* Lipid IVB => Deacyl-lipid IVB. Lipid IVB + H2O <=> Deacyl-lipid IVB + (R)-3-Hydroxymyristic acid (R12198, EC 3.1.1.-). Catalysed by lipid A 3-O-deacylase: M801_4681.
* Undecaprenyl phosphate alpha-L-Ara4N + Lipid IVB => Lipid IIB. Undecaprenyl phosphate alpha-L-Ara4N + Lipid IVB <=> Lipid IIB + di-trans,poly-cis-Undecaprenyl phosphate (R12207, EC 2.4.2.43). Catalysed by 4-amino-4-deoxy-L-arabinose transferase: M801_3544.
* 2,3,2'3'-Tetrakis(3-hydroxytetradecanoyl)-D-glucosaminyl-1,6-beta-D-glucosamine 1,4'-bisphosphate => Deacyl-lipid IVA. 2,3,2'3'-Tetrakis(3-hydroxytetradecanoyl)-D-glucosaminyl-1,6-beta-D-glucosamine 1,4'-bisphosphate + H2O <=> Deacyl-lipid IVA + (R)-3-Hydroxymyristic acid (R12199, EC 3.1.1.-). Catalysed by lipid A 3-O-deacylase: M801_4681.
* Undecaprenyl phosphate alpha-L-Ara4N + KDO2-lipid A => alpha-Kdo-(2->4)-alpha-Kdo-(2->6)-[4-P-L-Ara4N]-lipid A. KDO2-lipid A + Undecaprenyl phosphate alpha-L-Ara4N <=> alpha-Kdo-(2->4)-alpha-Kdo-(2->6)-[4-P-L-Ara4N]-lipid A + di-trans,poly-cis-Undecaprenyl phosphate (R09781, EC 2.4.2.43). Catalysed by 4-amino-4-deoxy-L-arabinose transferase: M801_3544.
* KDO2-lipid A => KDO2-lipid A 1-(2-aminoethyl diphosphate). Phosphatidylethanolamine + KDO2-lipid A <=> Diacylglycerol + KDO2-lipid A 1-(2-aminoethyl diphosphate) (R11555, EC 2.7.8.43). Catalysed by lipid A ethanolaminephosphotransferase: M801_2033, M801_3294.
* KDO2-lipid A 1-(2-aminoethyl diphosphate) => KDO2-lipid A 1,4'-bis(2-aminoethyl diphosphate). Phosphatidylethanolamine + KDO2-lipid A 1-(2-aminoethyl diphosphate) <=> Diacylglycerol + KDO2-lipid A 1,4'-bis(2-aminoethyl diphosphate) (R11557, EC 2.7.8.43). Catalysed by lipid A ethanolaminephosphotransferase: M801_2033, M801_3294.
* KDO2-lipid A => (S)-2-Hydroxymyristate-modified lipid A. KDO2-lipid A + 2-Oxoglutarate + Oxygen <=> (S)-2-Hydroxymyristate-modified lipid A + Succinate + CO2 (R12210, EC 1.14.11.-). Catalysed by beta-hydroxylase: M801_968, M801_4523.
* D-Arabinose 5-phosphate => 3-Deoxy-D-manno-octulosonate 8-phosphate. 3-Deoxy-D-manno-octulosonate 8-phosphate + Orthophosphate <=> Phosphoenolpyruvate + D-Arabinose 5-phosphate + H2O (R03254, EC 2.5.1.55). Catalysed by 2-dehydro-3-deoxyphosphooctonate aldolase (KDO 8-P synthase): kdsA (M801_3625).
* 3-Deoxy-D-manno-octulosonate 8-phosphate => 3-Deoxy-D-manno-octulosonate. 3-Deoxy-D-manno-octulosonate 8-phosphate + H2O <=> 3-Deoxy-D-manno-octulosonate + Orthophosphate (R03350, EC 3.1.3.45). Catalysed by 3-deoxy-D-manno-octulosonate 8-phosphate phosphatase (KDO 8-P phosphatase): M801_4469.
* 3-Deoxy-D-manno-octulosonate => CMP-3-deoxy-D-manno-octulosonate. CTP + 3-Deoxy-D-manno-octulosonate <=> Diphosphate + CMP-3-deoxy-D-manno-octulosonate (R03351, EC 2.7.7.38). Catalysed by 3-deoxy-manno-octulosonate cytidylyltransferase (CMP-KDO synthetase): kdsB (M801_2949).
* Sedoheptulose 7-phosphate <=> D-glycero-beta-D-manno-Heptose 7-phosphate (R05645, EC 5.3.1.28). Catalysed by D-sedoheptulose 7-phosphate isomerase: gmhA (M801_4435).
* D-glycero-beta-D-manno-Heptose 7-phosphate => D-glycero-beta-D-manno-Heptose 1,7-bisphosphate. ATP + D-glycero-beta-D-manno-Heptose 7-phosphate <=> ADP + D-glycero-beta-D-manno-Heptose 1,7-bisphosphate (R05646, EC 2.7.1.167). Catalysed by D-beta-D-heptose 7-phosphate kinase / D-beta-D-heptose 1-phosphate adenosyltransferase: hldE (M801_5034).
* D-glycero-beta-D-manno-Heptose 1,7-bisphosphate => D-glycero-beta-D-manno-Heptose 1-phosphate. D-glycero-beta-D-manno-Heptose 1,7-bisphosphate + H2O <=> D-glycero-beta-D-manno-Heptose 1-phosphate + Orthophosphate (R05647, EC 3.1.3.82). Catalysed by D-glycero-D-manno-heptose 1,7-bisphosphate phosphatase: M801_6.
* D-glycero-beta-D-manno-Heptose 1-phosphate => ADP-D-glycero-beta-D-manno-heptose. ATP + D-glycero-beta-D-manno-Heptose 1-phosphate <=> Diphosphate + ADP-D-glycero-beta-D-manno-heptose (R05644, EC 2.7.7.70). Catalysed by D-beta-D-heptose 7-phosphate kinase / D-beta-D-heptose 1-phosphate adenosyltransferase: hldE.
* ADP-D-glycero-beta-D-manno-heptose <=> ADP-L-glycero-beta-D-manno-heptose (R05176, EC 5.1.3.20). Catalysed by ADP-L-glycero-D-manno-heptose 6-epimerase: rfaD (M801_3321).
* Sedoheptulose 7-phosphate <=> D-glycero-alpha-D-manno-Heptose 7-phosphate (R09769, EC 5.3.1.28). Catalysed by D-sedoheptulose 7-phosphate isomerase: gmhA.
* D-glycero-alpha-D-manno-Heptose 1,7-bisphosphate => D-glycero-alpha-D-manno-Heptose 1-phosphate. D-glycero-alpha-D-manno-Heptose 1,7-bisphosphate + H2O <=> D-glycero-alpha-D-manno-Heptose 1-phosphate + Orthophosphate (R09771, EC 3.1.3.83). Catalysed by D-glycero-D-manno-heptose 1,7-bisphosphate phosphatase: M801_6.
* Octadecanoyl-[acyl-carrier protein] + H. pylori KDO2-lipid IVA <=> Stearoyl-KDO2-lipid IVA + Acyl-carrier protein (R12193, EC 2.3.1.-). Catalysed by Kdo2-lipid IVA lauroyltransferase/acyltransferase: M801_11, lpxL.
* D-Arabinose 5-phosphate <=> D-Ribulose 5-phosphate (R01530, EC 5.3.1.13). Catalysed by arabinose-5-phosphate isomerase: M801_4468.
* 3-Deoxy-D-manno-octulosonyl-lipid IV(A) + CMP-3-deoxy-D-manno-octulosonate <=> Di[3-deoxy-D-manno-octulosonyl]-lipid IV(A) + CMP (R06285, EC 2.4.99.13). Catalysed by 3-deoxy-D-manno-octulosonic-acid transferase: M801_5026.

## Other genes on the map
* rfaC (M801_5049): lipopolysaccharide heptosyltransferase I [K02841; EC 2.4.99.23]
* rfaF (M801_5050): lipopolysaccharide heptosyltransferase II [K02843; EC 2.4.99.24]
* rfaP (M801_5047): lipopolysaccharide core heptose(I) kinase rfaP [K02848; EC 2.7.1.235]
* cptA (M801_4528): phosphoethanolamine transferase CptA [K19353; EC 2.7.8.-]
* M801_5048: glycosyl transferases group 1 family protein [K02844; EC 2.4.1.-]

The pathway described above: Lipopolysaccharide biosynthesis - Pseudomonas aeruginosa PAO581
KEGG pathway paeo00540
Class: Metabolism > Glycan biosynthesis and metabolism

Lipopolysaccharide (LPS) is the major component of the outer membrane of Gram-negative bacteria consisting of three domains: a hydrophobic anchor called lipid A, a non-repeating core oligosaccharide (OS) and a repetitive glycan polymer called O-antigen or O-polysaccharide (O-PS). The enzymes for the biosynthesis of lipid A are well conserved among Gram-negative bacterial species. The core OS connecting lipid A with O-antigen is divided into inner and outer parts. Five core types, K-12 and R1-R4, are identified in Escherichia coli, with the common inner part composed of Kdo (ketodeoxyoctulosonic acid) and Hep (heptose) residues and the outer part made of various sugar residues. O-antigen is the most variable part used for serotyping of pathogenic Escherichia coli, where about 170 types are known. All three domains are involved in toxicity, pathogenicity, antimicrobial resistance and other activities.
